# Cardiolipin Biosynthesis CL(20:4(5Z,8Z,11Z,14Z)/16:1(9Z)/18:1(9Z)/20:2(11Z,14Z)) (SMP0316414)

Organism: Mus musculus
Category: Metabolite Pathway / Metabolic

## Description
Cardiolipin (CL) is an important component of the inner mitochondrial membrane where it constitutes about 20% of the total lipid composition. It is essential for the optimal function of numerous enzymes that are involved in mitochondrial energy metabolism (Wikipedia). Cardiolipin biosynthesis occurs mainly in the mitochondria, but there also exists an alternative synthesis route for CDP-diacylglycerol that takes place in the endoplasmic reticulum. This second route may supplement this pathway. All membrane-localized enzymes are coloured dark green in the image. First, dihydroxyacetone phosphate (or glycerone phosphate) from glycolysis is used by the cytosolic enzyme glycerol-3-phosphate dehydrogenase [NAD(+)] to synthesize sn-glycerol 3-phosphate. Second, the mitochondrial outer membrane enzyme glycerol-3-phosphate acyltransferase esterifies an acyl-group to the sn-1 position of sn-glycerol 3-phosphate to form 1-acyl-sn-glycerol 3-phosphate (lysophosphatidic acid or LPA). Third, the enzyme 1-acyl-sn-glycerol-3-phosphate acyltransferase converts LPA into phosphatidic acid (PA or 1,2-diacyl-sn-glycerol 3-phosphate) by esterifying an acyl-group to the sn-2 position of the glycerol backbone. PA is then transferred to the inner mitochondrial membrane to continue cardiolipin synthesis. Fourth, magnesium-dependent phosphatidate cytidylyltransferase catalyzes the conversion of PA into CDP-diacylglycerol. Fifth, CDP-diacylglycerol--glycerol-3-phosphate 3-phosphatidyltransferase synthesizes phosphatidylglycerophosphate (PGP). Sixth, phosphatidylglycerophosphatase and protein-tyrosine phosphatase dephosphorylates PGP to form phosphatidylglycerol (PG). Last, cardiolipin synthase catalyzes the synthesis of cardiolipin by transferring a phosphatidyl group from a second CDP-diacylglycerol to PG. It requires a divalent metal cation cofactor.

## Reactions among these elements
1. Dihydroxyacetone phosphate + NADH => Glycerol 3-phosphate + NAD; catalyst: Glycerol-3-phosphate dehydrogenase [NAD(+)], cytoplasmic (Gpd1)
2. Arachidonyl-CoA + Glycerol 3-phosphate => Coenzyme A + LysoPA(20:4(5Z,8Z,11Z,14Z)/0:0); catalyst: Glycerol-3-phosphate acyltransferase (Gpam)
3. LysoPA(20:4(5Z,8Z,11Z,14Z)/0:0) + Palmitoleyl-CoA => PA(20:4(5Z,8Z,11Z,14Z)/16:1(9Z)) + Coenzyme A; catalyst: 1-Acyl-sn-glycerol-3-phosphate acyltransferase epsilon (Agpat5)
4. Cytidine triphosphate + PA(20:4(5Z,8Z,11Z,14Z)/16:1(9Z)) => Pyrophosphate + CDP-DG(20:4(5Z,8Z,11Z,14Z)/16:1(9Z)); catalyst: Phosphatidate cytidylyltransferase 2 (Cds2)
5. CDP-DG(20:4(5Z,8Z,11Z,14Z)/16:1(9Z)) + Glycerol 3-phosphate => PGP(20:4(5Z,8Z,11Z,14Z)/16:1(9Z)) + Cytidine monophosphate; catalyst: CDP-diacylglycerol--glycerol-3-phosphate 3-phosphatidyltransferase, mitochondrial (Pgs1)

## Proteins
Glycerol-3-phosphate dehydrogenase [NAD(+)], cytoplasmic (Gpd1, P13707); Glycerol-3-phosphate dehydrogenase [NAD(+)], cytoplasmic (Gpd1, Q5DTS5); 1-Acyl-sn-glycerol-3-phosphate acyltransferase epsilon (Agpat5, Q9D1E8); 1-acyl-sn-glycerol-3-phosphate acyltransferase epsilon (Agpat5, Q8CGN6); Phosphatidate cytidylyltransferase 2 (Cds2, Q99L43); Phosphatidate cytidylyltransferase 2 (Cds2, Q6NSU1); CDP-diacylglycerol--glycerol-3-phosphate 3-phosphatidyltransferase, mitochondrial (Pgs1, Q8BHF7); CDP-diacylglycerol--glycerol-3-phosphate 3-phosphatidyltransferase, mitochondrial (Pgs1, Q8R4R7); Phosphatidylglycerophosphatase and protein-tyrosine phosphatase 1 (Ptpmt1, Q66GT5); Phosphatidylglycerophosphatase and protein-tyrosine phosphatase 1 (Ptpmt1, Q9D622); Glycerol-3-phosphate acyltransferase; Cardiolipin synthase

## Genes in the diagram
Gpam, Crls1

## Metabolites
Arachidonyl-CoA; CDP-DG(20:4(5Z,8Z,11Z,14Z)/16:1(9Z)); Coenzyme A; Cytidine monophosphate; Cytidine triphosphate; Dihydroxyacetone phosphate; Glycerol 3-phosphate; Hydrogen Ion; LysoPA(20:4(5Z,8Z,11Z,14Z)/0:0); NAD; NADH; PA(20:4(5Z,8Z,11Z,14Z)/16:1(9Z)); Palmitoleyl-CoA; PG(16:0/16:0); PGP(20:4(5Z,8Z,11Z,14Z)/16:1(9Z)); Phosphate; Pyrophosphate; Water

## References
PMID 3027100, PMID 3755721, PMID 3015943, PMID 1721057, PMID 16682971, PMID 16141072